HepG2_ecModel_batch_MEM (SysBioChalmers/EnzymeConstrained_humanModels): Metabolism of xenobiotics by cytochrome P450
Organism: an organism or community that the file does not name
3 reactions.
The model file names no subsystems; reactions are grouped by the subsystem or pathway that their identifiers have in BiGG, VMH, KEGG or MetaCyc, so a group may be only a fragment of its pathway.

1. HMR_6997
   benzo[a]pyrene-9,10-oxide -> 9-hydroxybenzo[a]pyrene  (cytosol)

2. HMR_7024
   aflatoxin B1 diol -> aflatoxin B1 dialdehyde  (cytosol)

3. HMR_7034
   chloral + H2O -> chloral hydrate  (cytosol)